One subsystem of 45067.5 (emmamglass/ProbioticsAndWomensHealth), a genome-scale metabolic model of Legionella lansingensis: 67 reactions and 41 genes.
The model file names no subsystems; reactions are grouped by the subsystem or pathway that their identifiers have in BiGG, VMH, KEGG or MetaCyc, so a group may be only a fragment of its pathway.
Gene identifiers with a prefix, such as dpm:FNV33_07795, appear to be sequence matches in KEGG and can belong to other species.

- H2O + 2 ATP + L-Glutamine + H2CO3 => Carbamoylphosphate + 2 ADP + Phosphate + L-Glutamate + 2 H+ in the cytosol. CARBPSYN-RXN (EC 6.3.5.5), encoded by llg:44548918_00559 or haxi:HAALTHF_04080n or llg:44548918_01992.
- L-Aspartate + Carbamoylphosphate => Phosphate + H+ + N-Carbamoyl-L-aspartate in the cytosol. ASPCARBTRANS-RXN (EC 2.1.3.2), encoded by llg:44548918_02149.
- N-Carbamoyl-L-aspartate + H+ <=> S-Dihydroorotate + H2O in the cytosol. Dihydroorotase (EC 3.5.2.3), encoded by llg:44548918_02621.
- Chinone + S-Dihydroorotate <=> Orotate + Quinol in the cytosol. (S)-dihydroorotate:quinone oxidoreductase (EC 1.3.5.2), encoded by llg:44548918_02047.
- PPi + H+ + Orotidylic acid <=> PRPP + Orotate in the cytosol. OPRT (EC 2.4.2.10), encoded by llg:44548918_00946.
- NAD + S-Dihydroorotate <=> NADH + H+ + Orotate in the cytosol. (S)-Dihydroorotate:Nad+ Oxidoreductase (EC 1.3.1.14, 1.3.3.2), encoded by dpm:FNV33_07795.
- dCMP + H2O => Deoxycytidine + Phosphate in the cytosol. 5'-Nucleotidase (Dcmp) (EC 3.1.3.-, 3.1.3.5), encoded by pcay:FRD00_28655 or mdv:C5Q96_06450 or llg:44548918_00989 or bana:BARAN1_0251.
- H2O + H+ + Deoxycytidine <=> NH3 + Deoxyuridine in the cytosol. Deoxycytidine aminohydrolase (EC 3.5.4.14, 3.5.4.5), encoded by llg:44548918_01071.
- Phosphate + Deoxyuridine <=> Uracil + deoxyribose-1-phosphate in the cytosol. deoxyuridine:orthophosphate 2-deoxy-D-ribosyltransferase (EC 2.4.2.1, 2.4.2.23, 2.4.2.3), encoded by llg:44548918_01099 or llg:44548918_01044.
- Uracil + ribose-5-phosphate <=> Pseudouridine 5'-phosphate + H2O in the cytosol. 5-ribosyluracil 5-phosphate synthetase (EC 3.2.-.-, 4.2.1.70), encoded by llg:44548918_01862.
- Phosphate + Uridine <=> Uracil + Ribose 1-phosphate in the cytosol. Uridine:Phosphate Alpha-D-Ribosyltransferase (EC 2.4.2.2, 2.4.2.3), encoded by llg:44548918_01044.
- Phosphate + Thymidine <=> Thymine + deoxyribose-1-phosphate in the cytosol. Thymidine:Phosphate Deoxy-Alpha-D-Ribosyltransferase (EC 2.4.2.2, 2.4.2.4), encoded by llg:44548918_01099.
- H2O + CMP => Cytidine + Phosphate in the cytosol. Cytidine-5'-Monophosphate Phosphohydrolase (EC 3.1.3.5, 3.1.3.91), encoded by pcay:FRD00_28655 or mdv:C5Q96_06450 or llg:44548918_00989 or bana:BARAN1_0251.
- H2O + H+ + Cytidine <=> NH3 + Uridine in the cytosol. Cytidine Deaminase (EC 3.5.4.5), encoded by llg:44548918_01071.
- ITP + Uridine <=> H+ + IDP + UMP in the cytosol. ITP:uridine 5'-phosphotransferase (EC 2.7.1.48), encoded by llg:44548918_00612 or llg:44548918_01891.
- ITP + Cytidine <=> CMP + H+ + IDP in the cytosol. ITP:cytidine 5'-phosphotransferase (EC 2.7.1.48), encoded by llg:44548918_00612 or llg:44548918_01891.
- UMP + H2O => Uridine + Phosphate in the cytosol. Rxnqt-4150 (EC 3.1.3.5), encoded by pcay:FRD00_28655 or mdv:C5Q96_06450 or llg:44548918_00989 or bana:BARAN1_0251.
- Uridine + dUTP <=> dUDP + H+ + UMP in the cytosol. dUTP:uridine 5'-phosphotransferase (EC 2.7.1.48), encoded by llg:44548918_00612 or llg:44548918_01891.
- dGTP + Uridine <=> H+ + UMP + dGDP in the cytosol. dGTP:uridine 5'-phosphotransferase (EC 2.7.1.48), encoded by llg:44548918_00612 or llg:44548918_01891.
- GTP + Uridine <=> GDP + H+ + UMP in the cytosol. GTP:uridine 5'-phosphotransferase (EC 2.7.1.48), encoded by llg:44548918_00612 or llg:44548918_01891.
- UTP + Uridine <=> UDP + H+ + UMP in the cytosol. UTP:uridine 5'-phosphotransferase (EC 2.7.1.48), encoded by llg:44548918_00612 or llg:44548918_01891.
- Uridine + dCTP <=> H+ + UMP + dCDP in the cytosol. dCTP:uridine 5'-phosphotransferase (EC 2.7.1.48), encoded by llg:44548918_00612 or llg:44548918_01891.
- Uridine + TTP <=> H+ + UMP + dTDP in the cytosol. dTTP:uridine 5'-phosphotransferase (EC 2.7.1.48), encoded by llg:44548918_00612 or llg:44548918_01891.
- ATP + Uridine <=> ADP + H+ + UMP in the cytosol. ATP:uridine 5'-phosphotransferase (EC 2.7.1.48), encoded by llg:44548918_00612 or llg:44548918_01891.
- dATP + Uridine <=> H+ + UMP + dADP in the cytosol. dATP:uridine 5'-phosphotransferase (EC 2.7.1.48), encoded by llg:44548918_00612 or llg:44548918_01891.
- ATP + H+ + UMP <=> ADP + UDP in the cytosol. Ump Kinase (EC 2.7.4.14, 2.7.4.22, 2.7.4.4), encoded by llg:44548918_01285 or llg:44548918_01048.
- dATP + Cytidine <=> dADP + CMP + H+ in the cytosol. dATP:cytidine 5'-phosphotransferase (EC 2.7.1.48), encoded by llg:44548918_00612 or llg:44548918_01891.
- TTP + Cytidine <=> dTDP + CMP + H+ in the cytosol. dTTP:cytidine 5'-phosphotransferase (EC 2.7.1.48), encoded by llg:44548918_00612 or llg:44548918_01891.
- dTDP + H2O => Phosphate + 2 H+ + dTMP in the cytosol. Dtdp Phosphohydrolase (EC 3.6.1.5, 3.6.1.6), encoded by lpo:LPO_1060.
- dTMP + H2O => Thymidine + Phosphate in the cytosol. 5'-nucleotidase (dTMP) (EC 3.1.3.35, 3.1.3.5), encoded by pcay:FRD00_28655 or mdv:C5Q96_06450 or llg:44548918_00989 or bana:BARAN1_0251.
- ATP + H+ + dTMP <=> ADP + dTDP in the cytosol. Thymidylate Kinase (EC 2.7.4.12, 2.7.4.13, 2.7.4.9), encoded by llg:44548918_01354.
- ATP + dTDP <=> ADP + TTP in the cytosol. Dtdp Phosphotransferase (EC 2.7.4.6), encoded by llg:44548918_01525.
- H2O + TTP => Phosphate + H+ + dTDP in the cytosol. NUCLEOSIDE-TRIPHOSPHATASE-RXN (EC 3.6.1.15, 3.6.1.39, 3.6.1.5), encoded by lpo:LPO_1060.
- dCTP + Cytidine <=> dCDP + CMP + H+ in the cytosol. dCTP:cytidine 5'-phosphotransferase (EC 2.7.1.48), encoded by llg:44548918_00612 or llg:44548918_01891.
- CDP + trdrd <=> H2O + dCDP + trdox in the cytosol. 2'-Deoxycytidine diphosphate:oxidized-thioredoxin 2'-oxidoreductase (EC 1.17.4.1), encoded by llg:44548918_00773 or llg:44548918_00772.
- ATP + H+ + dCMP <=> ADP + dCDP in the cytosol. Cytidylate Kinase (EC 2.7.4.14, 2.7.4.25), encoded by llg:44548918_01048.
- ATP + dCDP <=> ADP + dCTP in the cytosol. Dcdp Phosphotransferase (EC 2.7.4.6), encoded by llg:44548918_01525.
- H2O + H+ + dCTP <=> NH3 + dUTP in the cytosol. Dctp Deaminase (EC 3.5.4.13), encoded by llg:44548918_02613.
- dUTP + H2O => PPi + 2 H+ + dUMP in the cytosol. Dutp Pyrophosphatase (EC 3.6.1.19, 3.6.1.23), encoded by cst:CLOST_0588 or llg:44548918_00394 or llg:44548918_00389.
- dUMP + H2O => Deoxyuridine + Phosphate in the cytosol. 5'-Nucleotidase (Dump) (EC 3.1.3.5), encoded by pcay:FRD00_28655 or mdv:C5Q96_06450 or llg:44548918_00989 or bana:BARAN1_0251.
- ATP + H+ + dUMP <=> ADP + dUDP in the cytosol. ATP:dUMP phosphotransferase (EC 2.7.4.4, 2.7.4.9), encoded by llg:44548918_01354.
- dUTP + Cytidine <=> CMP + H+ + dUDP in the cytosol. dUTP:cytidine 5'-phosphotransferase (EC 2.7.1.48), encoded by llg:44548918_00612 or llg:44548918_01891.
- UDP + trdrd <=> H2O + dUDP + trdox in the cytosol. 2'-Deoxyuridine 5'-diphosphate:oxidized-thioredoxin (EC 1.17.4.1), encoded by llg:44548918_00773 or llg:44548918_00772.
- ATP + dUDP <=> ADP + dUTP in the cytosol. Dudp Phosphotransferase (EC 2.7.4.6), encoded by llg:44548918_01525.
- NADPH + H+ + trdox <=> NADP + trdrd in the cytosol. Thioredoxin Reductase (Nadph) (EC 1.6.4.5, 1.8.1.9), encoded by ipo:Ilyop_2474 or hdl:HALDL1_09755 or tfa:BW733_11380 or llg:44548918_00779 or mcb:Mycch_3965 or tna:CTN_1706.
- 5-10-Methylenetetrahydrofolate + dUMP => dTMP + Dihydrofolate in the cytosol. 5,10-Methylenetetrahydrofolate:dUMP C-methyltransferase (EC 2.1.1.45), encoded by llg:44548918_00083.
- dGTP + Cytidine <=> CMP + H+ + dGDP in the cytosol. dGTP:cytidine 5'-phosphotransferase (EC 2.7.1.48), encoded by llg:44548918_00612 or llg:44548918_01891.
- UTP + Cytidine <=> UDP + CMP + H+ in the cytosol. UTP:cytidine 5'-phosphotransferase (EC 2.7.1.48), encoded by llg:44548918_00612 or llg:44548918_01891.
- ATP + Cytidine <=> ADP + CMP + H+ in the cytosol. ATP:cytidine 5'-phosphotransferase (EC 2.7.1.-, 2.7.1.213, 2.7.1.48), encoded by llg:44548918_00612 or llg:44548918_01891.
- GTP + Cytidine <=> GDP + CMP + H+ in the cytosol. GTP:cytidine 5'-phosphotransferase (EC 2.7.1.-, 2.7.1.48), encoded by llg:44548918_00612 or llg:44548918_01891.
- H2O + CMP <=> Cytosine + alpha-D-Ribose 5-phosphate in the cytosol. Cytidine-5'-Monophosphate Phosphoribohydrolase (EC 3.2.2.10), encoded by mej:Q7A_599.
- UDP + H2O => UMP + Phosphate + 2 H+ in the cytosol. Udp Phosphohydrolase (EC 3.6.1.5, 3.6.1.6), encoded by lpo:LPO_1060.
- Orotidylic acid + H+ => CO2 + UMP in the cytosol. ODCase (EC 4.1.1.23), encoded by llg:44548918_01053.
- H2O + UDP-glucose => 2 H+ + Glucose-1-phosphate + UMP in the cytosol. Udpglucose Pyrophosphohydrolase (EC 3.6.1.45, 3.6.1.8, 3.6.1.9), encoded by dja:HY57_07955.
- ATP + CMP + H+ <=> ADP + CDP in the cytosol. Cytidylate Kinase (EC 2.7.4.14, 2.7.4.25), encoded by llg:44548918_01048.
- H2O + CDP => Phosphate + CMP + 2 H+ in the cytosol. Cdp Phosphohydrolase (EC 3.6.1.5, 3.6.1.6), encoded by lpo:LPO_1060.
- ATP + CDP <=> ADP + CTP in the cytosol. ATP:CDP phosphotransferase (EC 2.7.4.6), encoded by llg:44548918_01525.
- H2O + CTP => CDP + Phosphate + H+ in the cytosol. CTP diphosphohydrolase (EC 3.6.1.15, 3.6.1.5), encoded by lpo:LPO_1060.
- CTP + H2O => PPi + CMP + 2 H+ in the cytosol. Ctp Diphosphohydrolase (Diphosphate-Forming) (EC 3.6.1.-, 3.6.1.65, 3.6.1.8), encoded by dja:HY57_07955.
- H2O + CTP + H+ <=> NH3 + UTP in the cytosol. CTP aminohydrolase (EC 3.5.4.13), encoded by llg:44548918_02613.
- H2O + ATP + L-Glutamine + UTP => ADP + Phosphate + L-Glutamate + CTP + 2 H+ in the cytosol. CTP synthase (EC 6.3.4.2), encoded by llg:44548918_01534.
- ATP + NH3 + UTP => ADP + Phosphate + CTP + 2 H+ in the cytosol. Utp:Ammonia Ligase (Adp-Forming) (EC 6.3.4.2), encoded by llg:44548918_01534.
- H2O + UTP => Phosphate + UDP + H+ in the cytosol. NUCLEOSIDE-TRIPHOSPHATASE-RXN (EC 3.6.1.15, 3.6.1.39, 3.6.1.5), encoded by lpo:LPO_1060.
- H2O + UTP => PPi + 2 H+ + UMP in the cytosol. Uridine triphosphate pyrophosphohydrolase (EC 3.6.1.19, 3.6.1.8), encoded by dja:HY57_07955.
- ATP + UDP <=> ADP + UTP in the cytosol. ATP:UDP phosphotransferase (EC 2.7.4.6), encoded by llg:44548918_01525.
- Hydracrylic acid + NADP <=> NADPH + H+ + 3-Oxopropanoate in the cytosol. 3-Hydroxypropionate:Nadp+ Oxidoreductase (EC 1.1.1.-, 1.1.1.298), encoded by llg:44548918_01431.
- 2'-Deoxy-5-hydroxymethylcytidine-5'-diphosphate + ATP <=> 2'-Deoxy-5-hydroxymethylcytidine-5'-triphosphate + ADP in the cytosol. Atp:2'-Deoxy-5-Hydroxymethylcytidine-5'-Diphosphate Phosphotransferase (EC 2.7.4.6), encoded by llg:44548918_01525.

Subsystem: Pyrimidine metabolism